# Microbial metabolism in diverse environments - Alteromonas pelagimontana (part 1 of 2)
KEGG pathway apel01120
Organism: Alteromonas pelagimontana (Prokaryotes > Bacteria > other Gammaproteobacteria > Alteromonas)
The steps and any description are KEGG's general ones. This genome's genes are matched to them by orthology.
Class: Pathway map

Pentose phosphate pathway (Pentose phosphate cycle) (module M00004, complete in this genome)
Step 1: beta-D-Glucose 6-phosphate <=> D-Glucono-1,5-lactone 6-phosphate. beta-D-Glucose 6-phosphate + NADP+ <=> D-Glucono-1,5-lactone 6-phosphate + NADPH + H+ (R02736, EC 1.1.1.363, 1.1.1.49). Catalysed by glucose-6-phosphate 1-dehydrogenase: zwf (CA267_017575). Alternatively: beta-D-Glucose 6-phosphate + NAD+ <=> D-Glucono-1,5-lactone 6-phosphate + NADH + H+ (R10907, EC 1.1.1.363). Catalysed by glucose-6-phosphate 1-dehydrogenase: zwf.
Step 2: D-Glucono-1,5-lactone 6-phosphate <=> 6-Phospho-D-gluconate. D-Glucono-1,5-lactone 6-phosphate + H2O <=> 6-Phospho-D-gluconate (R02035, EC 3.1.1.31). Catalysed by 6-phosphogluconolactonase: pgl (CA267_017580).
Step 3: 6-Phospho-D-gluconate <=> D-Ribulose 5-phosphate. 6-Phospho-D-gluconate + NADP+ <=> D-Ribulose 5-phosphate + CO2 + NADPH + H+ (R01528, EC 1.1.1.44). Catalysed by 6-phosphogluconate dehydrogenase: gndA (CA267_017625). Alternatively: 6-Phospho-D-gluconate + NAD+ <=> D-Ribulose 5-phosphate + CO2 + NADH + H+ (R10221, EC 1.1.1.343). Catalysed by 6-phosphogluconate dehydrogenase: gndA.
Step 4: D-Ribulose 5-phosphate <=> D-Xylulose 5-phosphate (R01529, EC 5.1.3.1). Catalysed by ribulose-phosphate 3-epimerase: rpe (CA267_007130).
Step 5: From the product of step 3: D-Ribulose 5-phosphate <=> D-Ribose 5-phosphate. D-Ribose 5-phosphate <=> D-Ribulose 5-phosphate (R01056, EC 5.3.1.6). Catalysed by ribose 5-phosphate isomerase A: rpiA (CA267_003950).
Step 6: D-Ribose 5-phosphate + D-Xylulose 5-phosphate <=> Sedoheptulose 7-phosphate + D-Glyceraldehyde 3-phosphate. Sedoheptulose 7-phosphate + D-Glyceraldehyde 3-phosphate <=> D-Ribose 5-phosphate + D-Xylulose 5-phosphate (R01641, EC 2.2.1.1). Catalysed by transketolase: tkt (CA267_005230), tkt (CA267_010820).
Step 7: Sedoheptulose 7-phosphate + D-Glyceraldehyde 3-phosphate <=> D-Erythrose 4-phosphate + D-Fructose 6-phosphate (R08575, EC 2.2.1.2). Catalysed by transaldolase: tal (CA267_004370), tal (CA267_010825).
Step 8: D-Erythrose 4-phosphate + D-Xylulose 5-phosphate <=> D-Fructose 6-phosphate + D-Glyceraldehyde 3-phosphate. D-Fructose 6-phosphate + D-Glyceraldehyde 3-phosphate <=> D-Erythrose 4-phosphate + D-Xylulose 5-phosphate (R01067, EC 2.2.1.1). Catalysed by transketolase: tkt.
Step 9: D-Fructose 6-phosphate <=> alpha-D-Glucose 6-phosphate. alpha-D-Glucose 6-phosphate <=> D-Fructose 6-phosphate (R13199, EC 5.3.1.9). Catalysed by glucose-6-phosphate isomerase: pgi (CA267_004375).
Step 10: alpha-D-Glucose 6-phosphate <=> beta-D-Glucose 6-phosphate (R02739, EC 5.1.3.15, 5.3.1.9). Catalysed by glucose-6-phosphate 1-epimerase: CA267_017600; glucose-6-phosphate isomerase: pgi.

Methylcitrate cycle (module M00982, complete in this genome)
Step 1: Oxaloacetate + Propanoyl-CoA <=> 2-Methylcitrate. 2-Methylcitrate + CoA <=> Propanoyl-CoA + Oxaloacetate + H2O (R00931, EC 2.3.3.5). Catalysed by 2-methylcitrate synthase: prpC (CA267_004525).
Step 2: 2-Methylcitrate <=> 2-Methyl-trans-aconitate. 2-Methylcitrate <=> 2-Methyl-trans-aconitate + H2O (R11263, EC 4.2.1.117). Catalysed by 2-methylcitrate dehydratase (2-methyl-trans-aconitate forming): acnD (CA267_004530).
Step 3: 2-Methyl-trans-aconitate <=> (Z)-But-2-ene-1,2,3-tricarboxylate (R11264, EC 5.3.3.-). Catalysed by 2-methylaconitate isomerase: prpF (CA267_004535).
Step 4: (Z)-But-2-ene-1,2,3-tricarboxylate <=> (2S,3R)-3-Hydroxybutane-1,2,3-tricarboxylate. (2S,3R)-3-Hydroxybutane-1,2,3-tricarboxylate <=> (Z)-But-2-ene-1,2,3-tricarboxylate + H2O (R04425, EC 4.2.1.99). Catalysed by aconitate hydratase 2 / 2-methylisocitrate dehydratase: acnB (CA267_005570); aconitate hydratase A / 2-methylisocitrate dehydratase: acnA (CA267_011430).
Step 5: (2S,3R)-3-Hydroxybutane-1,2,3-tricarboxylate <=> Succinate. (2S,3R)-3-Hydroxybutane-1,2,3-tricarboxylate <=> Pyruvate + Succinate (R00409, EC 4.1.3.30). Catalysed by methylisocitrate lyase: prpB (CA267_004520).
Step 6: Succinate <=> Fumarate. Quinone + Succinate <=> Hydroquinone + Fumarate (R02164, EC 1.3.5.1). Catalysed by succinate dehydrogenase flavoprotein subunit: sdhA (CA267_018055); succinate dehydrogenase iron-sulfur subunit: CA267_018060; succinate dehydrogenase cytochrome b subunit: sdhC (CA267_018045); succinate dehydrogenase membrane anchor subunit: sdhD (CA267_018050).
Step 7: Fumarate <=> (S)-Malate. (S)-Malate <=> Fumarate + H2O (R01082, EC 4.2.1.2). Catalysed by fumarate hydratase, class I: CA267_018405; fumarate hydratase, class II: CA267_016975.
Step 8: (S)-Malate <=> Oxaloacetate. (S)-Malate + NAD+ <=> Oxaloacetate + NADH + H+ (R00342, EC 1.1.1.37). Catalysed by malate dehydrogenase: mdh (CA267_012720).

Entner-Doudoroff pathway, glucose-6P => glyceraldehyde-3P + pyruvate (module M00008, complete in this genome)
Step 1: beta-D-Glucose 6-phosphate <=> D-Glucono-1,5-lactone 6-phosphate. Reaction R02736 (zwf), as in step 1 of module M00004.
Step 2: D-Glucono-1,5-lactone 6-phosphate <=> 6-Phospho-D-gluconate. Reaction R02035 (pgl), as in step 2 of module M00004.
Step 3: 6-Phospho-D-gluconate <=> 2-Dehydro-3-deoxy-6-phospho-D-gluconate. 6-Phospho-D-gluconate <=> 2-Dehydro-3-deoxy-6-phospho-D-gluconate + H2O (R02036, EC 4.2.1.12). Catalysed by phosphogluconate dehydratase: CA267_017585.
Step 4: 2-Dehydro-3-deoxy-6-phospho-D-gluconate <=> D-Glyceraldehyde 3-phosphate + Pyruvate (R05605, EC 4.1.2.14). Catalysed by 2-dehydro-3-deoxyphosphogluconate aldolase / (4S)-4-hydroxy-2-oxoglutarate aldolase: eda (CA267_010175), CA267_017595.

Assimilatory sulfate reduction, sulfate => H2S (module M00176, complete in this genome)
Step 1: Sulfate <=> Adenylyl sulfate. ATP + Sulfate <=> Diphosphate + Adenylyl sulfate (R00529, EC 2.7.7.4). Catalysed by sulfate adenylyltransferase subunit 1: cysN (CA267_003300); sulfate adenylyltransferase subunit 2: cysD (CA267_003285).
Step 2: Adenylyl sulfate <=> 3'-Phosphoadenylyl sulfate. ATP + Adenylyl sulfate <=> ADP + 3'-Phosphoadenylyl sulfate (R00509, EC 2.7.1.25). Catalysed by adenylylsulfate kinase: cysC (CA267_003290).
Step 3: 3'-Phosphoadenylyl sulfate <=> Sulfite. Thioredoxin + 3'-Phosphoadenylyl sulfate <=> Thioredoxin disulfide + Sulfite + Adenosine 3',5'-bisphosphate (R02021, EC 1.8.4.8). Catalysed by phosphoadenosine phosphosulfate reductase: CA267_012980.
Step 4: Sulfite <=> Hydrogen sulfide. Hydrogen sulfide + 3 NADP+ + 3 H2O <=> Sulfite + 3 NADPH + 3 H+ (R00858, EC 1.8.1.2). Catalysed by sulfite reductase (NADPH) flavoprotein alpha-component: CA267_012970; sulfite reductase (NADPH) hemoprotein beta-component: cysI (CA267_012975).

Reductive pentose phosphate cycle (Calvin cycle) (module M00165, partly present)
Step 1: CO2 + D-Ribulose 1,5-bisphosphate <=> 3-Phospho-D-glycerate. Reaction R00024. No gene is listed for this step.
Step 2: 3-Phospho-D-glycerate <=> 3-Phospho-D-glyceroyl phosphate. ATP + 3-Phospho-D-glycerate <=> ADP + 3-Phospho-D-glyceroyl phosphate (R01512, EC 2.7.2.3). Catalysed by phosphoglycerate kinase: CA267_005220.
Step 3: 3-Phospho-D-glyceroyl phosphate <=> D-Glyceraldehyde 3-phosphate. D-Glyceraldehyde 3-phosphate + Orthophosphate + NAD+ <=> 3-Phospho-D-glyceroyl phosphate + NADH + H+ (R01061, EC 1.2.1.12). Catalysed by glyceraldehyde 3-phosphate dehydrogenase (phosphorylating): gap (CA267_017605), CA267_017635.
Step 4: D-Glyceraldehyde 3-phosphate <=> Glycerone phosphate (R01015, EC 5.3.1.1). Catalysed by triosephosphate isomerase (TIM): CA267_017795.
Step 5: D-Glyceraldehyde 3-phosphate + Glycerone phosphate <=> D-Fructose 1,6-bisphosphate. D-Fructose 1,6-bisphosphate <=> Glycerone phosphate + D-Glyceraldehyde 3-phosphate (R01068, EC 4.1.2.13). Catalysed by fructose-bisphosphate aldolase, class I: CA267_005215.
Step 6: D-Fructose 1,6-bisphosphate <=> D-Fructose 6-phosphate. D-Fructose 1,6-bisphosphate + H2O <=> D-Fructose 6-phosphate + Orthophosphate (R00762, EC 3.1.3.11). Catalysed by fructose-1,6-bisphosphatase I: CA267_010770.
Step 7: D-Fructose 6-phosphate + D-Glyceraldehyde 3-phosphate <=> D-Erythrose 4-phosphate + D-Xylulose 5-phosphate. Reaction R01067 (tkt), as in step 8 of module M00004.
Step 8: D-Erythrose 4-phosphate + Glycerone phosphate <=> Sedoheptulose 1,7-bisphosphate. Sedoheptulose 1,7-bisphosphate <=> Glycerone phosphate + D-Erythrose 4-phosphate (R01829, EC 4.1.2.13). Catalysed by fructose-bisphosphate aldolase, class I: CA267_005215.
Step 9: From the product of step 7: D-Erythrose 4-phosphate + D-Fructose 6-phosphate <=> Sedoheptulose 7-phosphate + D-Glyceraldehyde 3-phosphate. Reaction R08575 (tal), as in step 7 of module M00004.
Step 10: From the product of step 8: Sedoheptulose 1,7-bisphosphate <=> Sedoheptulose 7-phosphate. Reaction R01845. No gene is listed for this step.
Step 11: Sedoheptulose 7-phosphate + D-Glyceraldehyde 3-phosphate <=> D-Ribose 5-phosphate + D-Xylulose 5-phosphate. Reaction R01641 (tkt), as in step 6 of module M00004.
Step 12: D-Ribose 5-phosphate <=> D-Ribulose 5-phosphate. Reaction R01056 (rpiA), as in step 5 of module M00004.
Step 13: From the product of step 11: D-Xylulose 5-phosphate <=> D-Ribulose 5-phosphate. Reaction R01529 (rpe), as in step 4 of module M00004.
Step 14: D-Ribulose 5-phosphate <=> D-Ribulose 1,5-bisphosphate. ATP + D-Ribulose 5-phosphate <=> ADP + D-Ribulose 1,5-bisphosphate (R01523, EC 2.7.1.19). Catalysed by phosphoribulokinase: CA267_008415.

Reductive citrate cycle (Arnon-Buchanan cycle) (module M00173, partly present)
Step 1: Acetyl-CoA <=> Pyruvate. Reaction R01196 or R10866. No gene is listed for this step.
Step 2: Pyruvate <=> Phosphoenolpyruvate. ATP + Pyruvate + H2O <=> AMP + Phosphoenolpyruvate + Orthophosphate (R00199, EC 2.7.9.2). Catalysed by pyruvate, water dikinase: ppsA (CA267_017410).
Step 3: Phosphoenolpyruvate <=> Oxaloacetate. Orthophosphate + Oxaloacetate <=> H2O + Phosphoenolpyruvate + CO2 (R00345, EC 4.1.1.31). Catalysed by phosphoenolpyruvate carboxylase: ppc (CA267_012725).
Step 4: Oxaloacetate <=> (S)-Malate. Reaction R00342 (mdh), as in step 8 of module M00982.
Step 5: (S)-Malate <=> Fumarate. Reaction R01082 (CA267_018405, CA267_016975), as in step 7 of module M00982.
Step 6: Fumarate <=> Succinate. Reaction R02164 (sdhA, CA267_018060, sdhC, sdhD), as in step 6 of module M00982.
Step 7: Succinate <=> Succinyl-CoA. ATP + Succinate + CoA <=> ADP + Orthophosphate + Succinyl-CoA (R00405, EC 6.2.1.5). Catalysed by succinyl-CoA synthetase alpha subunit: sucD (CA267_018080); succinyl-CoA synthetase beta subunit: sucC (CA267_018075).
Step 8: Succinyl-CoA <=> 2-Oxoglutarate. Reaction R01197. No gene is listed for this step.
Step 9: 2-Oxoglutarate <=> Isocitrate. Isocitrate + NADP+ <=> 2-Oxoglutarate + CO2 + NADPH + H+ (R00267, EC 1.1.1.42). Catalysed by isocitrate dehydrogenase: CA267_017500.
Step 10: Isocitrate <=> cis-Aconitate. Isocitrate <=> cis-Aconitate + H2O (R01900, EC 4.2.1.3). Catalysed by aconitate hydratase: acnA; aconitate hydratase 2 / 2-methylisocitrate dehydratase: acnB.
Step 11: cis-Aconitate <=> Citrate. Citrate <=> cis-Aconitate + H2O (R01325, EC 4.2.1.3). Catalysed by aconitate hydratase: acnA; aconitate hydratase 2 / 2-methylisocitrate dehydratase: acnB.
Step 12: Citrate <=> (3S)-Citryl-CoA. Reaction R01322. No gene is listed for this step.
Step 13: (3S)-Citryl-CoA <=> Oxaloacetate + Acetyl-CoA. Reaction R00354. No gene is listed for this step.

Formaldehyde assimilation, serine pathway (module M00346, partly present)
Step 1: Glycine <=> L-Serine. 5,10-Methylenetetrahydrofolate + Glycine + H2O <=> Tetrahydrofolate + L-Serine (R00945, EC 2.1.2.1). Catalysed by glycine hydroxymethyltransferase: CA267_015795.
Step 2: L-Serine <=> Hydroxypyruvate. Reaction R00588. No gene is listed for this step.
Step 3: Hydroxypyruvate <=> D-Glycerate. D-Glycerate + NAD+ <=> Hydroxypyruvate + NADH + H+ (R01388, EC 1.1.1.29). Catalysed by glycerate dehydrogenase: CA267_008940.
Step 4: D-Glycerate <=> 2-Phospho-D-glycerate. Reaction R08572. No gene is listed for this step.
Step 5: 2-Phospho-D-glycerate <=> Phosphoenolpyruvate. 2-Phospho-D-glycerate <=> Phosphoenolpyruvate + H2O (R00658, EC 4.2.1.11). Catalysed by enolase 1/2/3: eno (CA267_013630).
Step 6: Phosphoenolpyruvate <=> Oxaloacetate. Reaction R00345 (ppc), as in step 3 of module M00173.
Step 7: Oxaloacetate <=> (S)-Malate. Reaction R00342 (mdh), as in step 8 of module M00982.
Step 8: (S)-Malate <=> L-Malyl-CoA. Reaction R01256. No gene is listed for this step.
Step 9: L-Malyl-CoA <=> Glyoxylate. Reaction R00473. No gene is listed for this step.
Step 10: Glyoxylate <=> Glycine. Reaction R00588. No gene is listed for this step.

Galacturonate degradation, bacteria, galacturonate => pyruvate + glyceraldehyde-3P (module M00631, partly present)
Step 1: D-Galacturonate <=> D-Tagaturonate (R01983, EC 5.3.1.12). Catalysed by glucuronate isomerase: uxaC (CA267_010185).
Step 2: D-Tagaturonate <=> D-Altronate. Reaction R02555. No gene is listed for this step.
Step 3: D-Altronate <=> 2-Dehydro-3-deoxy-D-gluconate. D-Altronate <=> 2-Dehydro-3-deoxy-D-gluconate + H2O (R01540, EC 4.2.1.7). Catalysed by altronate hydrolase: CA267_010190; altronate dehydratase large subunit: CA267_016705.
Step 4: 2-Dehydro-3-deoxy-D-gluconate <=> 2-Dehydro-3-deoxy-6-phospho-D-gluconate. ATP + 2-Dehydro-3-deoxy-D-gluconate <=> ADP + 2-Dehydro-3-deoxy-6-phospho-D-gluconate (R01541, EC 2.7.1.45). Catalysed by 2-dehydro-3-deoxygluconokinase: CA267_010170.
Step 5: 2-Dehydro-3-deoxy-6-phospho-D-gluconate <=> Pyruvate + D-Glyceraldehyde 3-phosphate. Reaction R05605 (eda, CA267_017595), as in step 4 of module M00008.

Assimilatory nitrate reduction, nitrate => ammonia (module M00531, partly present)
Step 1: Nitrate <=> Nitrite. Nitrite + Acceptor + H2O <=> Nitrate + Reduced acceptor (R00798, EC 1.7.99.-). Catalysed by assimilatory nitrate reductase catalytic subunit: CA267_005900.
Step 2: Nitrite <=> Ammonia. Ammonia + 3 NAD+ + 2 H2O <=> Nitrite + 3 NADH + 3 H+ (R00787, EC 1.7.1.15). Catalysed by nitrite reductase (NADH) large subunit: nirB (CA267_005910); nitrite reductase (NADH) small subunit: nirD (CA267_005905).

Further reactions
- Acetyl-CoA <=> Malonyl-CoA. ATP + Acetyl-CoA + HCO3- <=> ADP + Orthophosphate + Malonyl-CoA (R00742, EC 6.4.1.2). Catalysed by acetyl-CoA carboxylase, biotin carboxylase subunit: accC (CA267_008300); acetyl-CoA carboxylase carboxyl transferase subunit alpha: accA (CA267_013970); acetyl-CoA carboxylase carboxyl transferase subunit beta: CA267_016475; acetyl-CoA carboxylase biotin carboxyl carrier protein: CA267_008295.
- 3-Hydroxypropionyl-CoA <=> Propenoyl-CoA. 3-Hydroxypropionyl-CoA <=> Propenoyl-CoA + H2O (R03045, EC 4.2.1.17). Catalysed by 3-hydroxyacyl-CoA dehydrogenase / enoyl-CoA hydratase / 3-hydroxybutyryl-CoA epimerase: fadJ (CA267_003225); 3-hydroxyacyl-CoA dehydrogenase / enoyl-CoA hydratase / 3-hydroxybutyryl-CoA epimerase / enoyl-CoA isomerase: fadB (CA267_006365).
- Crotonoyl-CoA <=> (S)-3-Hydroxybutanoyl-CoA. (S)-3-Hydroxybutanoyl-CoA <=> Crotonoyl-CoA + H2O (R03026, EC 4.2.1.17). Catalysed by 3-hydroxyacyl-CoA dehydrogenase / enoyl-CoA hydratase / 3-hydroxybutyryl-CoA epimerase: fadJ; 3-hydroxyacyl-CoA dehydrogenase / enoyl-CoA hydratase / 3-hydroxybutyryl-CoA epimerase / enoyl-CoA isomerase: fadB.
- (S)-3-Hydroxybutanoyl-CoA <=> Acetoacetyl-CoA. (S)-3-Hydroxybutanoyl-CoA + NAD+ <=> Acetoacetyl-CoA + NADH + H+ (R01975, EC 1.1.1.35). Catalysed by 3-hydroxyacyl-CoA dehydrogenase / enoyl-CoA hydratase / 3-hydroxybutyryl-CoA epimerase: fadJ; 3-hydroxyacyl-CoA dehydrogenase / enoyl-CoA hydratase / 3-hydroxybutyryl-CoA epimerase / enoyl-CoA isomerase: fadB.
- Acetoacetyl-CoA <=> Acetyl-CoA. 2 Acetyl-CoA <=> CoA + Acetoacetyl-CoA (R00238, EC 2.3.1.16, 2.3.1.9). Catalysed by acetyl-CoA C-acetyltransferase: CA267_001080; acetyl-CoA acyltransferase: fadI (CA267_003230), fadA (CA267_006370).
- Acetoacetyl-CoA <=> (R)-3-Hydroxybutanoyl-CoA. (R)-3-Hydroxybutanoyl-CoA + NADP+ <=> Acetoacetyl-CoA + NADPH + H+ (R01977, EC 1.1.1.36). Catalysed by acetoacetyl-CoA reductase: phbB (CA267_007360).
- Oxaloacetate + Acetyl-CoA <=> Citrate. Citrate + CoA <=> Acetyl-CoA + H2O + Oxaloacetate (R00351, EC 2.3.3.1, 2.3.3.5). Catalysed by citrate synthase: gltA (CA267_018040); 2-methylcitrate synthase: prpC.
- Isocitrate <=> Oxalosuccinate. Isocitrate + NADP+ <=> Oxalosuccinate + NADPH + H+ (R01899, EC 1.1.1.42). Catalysed by isocitrate dehydrogenase: CA267_017500.
- Oxalosuccinate <=> 2-Oxoglutarate. Oxalosuccinate <=> 2-Oxoglutarate + CO2 (R00268, EC 1.1.1.42). Catalysed by isocitrate dehydrogenase: CA267_017500.
- 2-Oxoglutarate <=> L-Glutamate. L-Glutamate + NADP+ + H2O <=> 2-Oxoglutarate + Ammonia + NADPH + H+ (R00248, EC 1.4.1.13, 1.4.1.4). Catalysed by glutamate dehydrogenase (NADP+): gdhA (CA267_017835); glutamate synthase (NADPH) large chain: gltB (CA267_004555); glutamate synthase (NADPH) small chain: CA267_004560.
- 5-Oxopentanoate <=> Glutarate. 5-Oxopentanoate + NAD+ + H2O <=> Glutarate + NADH + H+ (R02401, EC 1.2.1.20). Catalysed by succinate-semialdehyde dehydrogenase / glutarate-semialdehyde dehydrogenase: CA267_008535.
- Glutaryl-CoA <=> Crotonoyl-CoA. Glutaryl-CoA + Electron-transferring flavoprotein <=> Crotonoyl-CoA + Reduced electron-transferring flavoprotein + CO2 (R02488, EC 1.3.8.6). Catalysed by glutaryl-CoA dehydrogenase: CA267_012250.
- (R)-2-Hydroxyglutarate <=> 2-Oxoglutarate (R13036, EC 1.1.-.-). Catalysed by (R)-2-hydroxyglutarate dehydrogenase: CA267_017430.
- 5-Carboxy-2-pentenoyl-CoA <=> (3S)-3-Hydroxyadipyl-CoA. 5-Carboxy-2-pentenoyl-CoA + H2O <=> (3S)-3-Hydroxyadipyl-CoA (R06942, EC 4.2.1.17). Catalysed by 3-hydroxyacyl-CoA dehydrogenase / enoyl-CoA hydratase / 3-hydroxybutyryl-CoA epimerase: fadJ; 3-hydroxyacyl-CoA dehydrogenase / enoyl-CoA hydratase / 3-hydroxybutyryl-CoA epimerase / enoyl-CoA isomerase: fadB.
- (3S)-3-Hydroxyadipyl-CoA <=> 3-Oxoadipyl-CoA. (3S)-3-Hydroxyadipyl-CoA + NAD+ <=> 3-Oxoadipyl-CoA + NADH + H+ (R06941, EC 1.1.1.35). Catalysed by 3-hydroxyacyl-CoA dehydrogenase / enoyl-CoA hydratase / 3-hydroxybutyryl-CoA epimerase: fadJ; 3-hydroxyacyl-CoA dehydrogenase / enoyl-CoA hydratase / 3-hydroxybutyryl-CoA epimerase / enoyl-CoA isomerase: fadB.
- 3-Oxoadipyl-CoA <=> Succinyl-CoA. Succinyl-CoA + Acetyl-CoA <=> CoA + 3-Oxoadipyl-CoA (R00829, EC 2.3.1.16). Catalysed by acetyl-CoA acyltransferase: fadI, fadA.
- Acetate <=> Acetyl phosphate. ATP + Acetate <=> ADP + Acetyl phosphate (R00315, EC 2.7.2.1). Catalysed by acetate kinase: CA267_013290.
- Acetate <=> Acetyl-CoA. ATP + Acetate + CoA <=> AMP + Diphosphate + Acetyl-CoA (R00235, EC 6.2.1.1). Catalysed by acetyl-CoA synthetase: acs (CA267_012585).
- 10-Formyltetrahydrofolate <=> 5,10-Methenyltetrahydrofolate. 5,10-Methenyltetrahydrofolate + H2O <=> 10-Formyltetrahydrofolate + H+ (R01655, EC 3.5.4.9). Catalysed by methylenetetrahydrofolate dehydrogenase (NADP+) / methenyltetrahydrofolate cyclohydrolase: folD (CA267_015505).
- 5,10-Methenyltetrahydrofolate <=> 5,10-Methylenetetrahydrofolate. 5,10-Methylenetetrahydrofolate + NADP+ <=> 5,10-Methenyltetrahydrofolate + NADPH (R01220, EC 1.5.1.5). Catalysed by methylenetetrahydrofolate dehydrogenase (NADP+) / methenyltetrahydrofolate cyclohydrolase: folD.
- 5,10-Methylenetetrahydrofolate <=> 5-Methyltetrahydrofolate. 5-Methyltetrahydrofolate + NAD+ <=> 5,10-Methylenetetrahydrofolate + NADH + H+ (R07168, EC 1.5.1.54). Catalysed by methylenetetrahydrofolate reductase (NADH): metF (CA267_012045).
- (2R)-3-Sulfolactate <=> 3-Sulfopyruvate. (2R)-3-Sulfolactate + NAD+ <=> 3-Sulfopyruvate + NADH + H+ (R07136, EC 1.1.1.37). Catalysed by malate dehydrogenase: mdh.
- D-Galactonate <=> 2-Dehydro-3-deoxy-D-galactonate. D-Galactonate <=> 2-Dehydro-3-deoxy-D-galactonate + H2O (R03033, EC 4.2.1.6). Catalysed by galactonate dehydratase: CA267_005785.
- L-Aspartate <=> 4-Phospho-L-aspartate. ATP + L-Aspartate <=> ADP + 4-Phospho-L-aspartate (R00480, EC 2.7.2.4). Catalysed by aspartate kinase: lysC (CA267_005560); bifunctional aspartokinase / homoserine dehydrogenase 1: thrA (CA267_004400).
- 4-Phospho-L-aspartate <=> L-Aspartate 4-semialdehyde. L-Aspartate 4-semialdehyde + Orthophosphate + NADP+ <=> 4-Phospho-L-aspartate + NADPH + H+ (R02291, EC 1.2.1.11). Catalysed by aspartate-semialdehyde dehydrogenase: CA267_016460.
- L-Ribulose 5-phosphate <=> D-Xylulose 5-phosphate (R05850, EC 5.1.3.4). Catalysed by L-ribulose-5-phosphate 4-epimerase: CA267_010835.
- 3-Oxopropanoate <=> Acetyl-CoA. 3-Oxopropanoate + CoA + NAD+ <=> Acetyl-CoA + CO2 + NADH + H+ (R00705, EC 1.2.1.18, 1.2.1.27). Catalysed by malonate-semialdehyde dehydrogenase (acetylating) / methylmalonate-semialdehyde dehydrogenase: CA267_018240.
- 3-Oxopropanoate <=> Acetyl-CoA. 3-Oxopropanoate + CoA + NADP+ <=> Acetyl-CoA + CO2 + NADPH + H+ (R00706, EC 1.2.1.18). Catalysed by malonate-semialdehyde dehydrogenase (acetylating) / methylmalonate-semialdehyde dehydrogenase: CA267_018240.
- D-Fructose 6-phosphate <=> D-Fructose 1,6-bisphosphate. ATP + D-Fructose 6-phosphate <=> ADP + D-Fructose 1,6-bisphosphate (R00756, EC 2.7.1.11). Catalysed by 6-phosphofructokinase 1: CA267_018320.
- Oxaloacetate <=> Phosphoenolpyruvate. ATP + Oxaloacetate <=> ADP + Phosphoenolpyruvate + CO2 (R00341, EC 4.1.1.49). Catalysed by phosphoenolpyruvate carboxykinase (ATP): CA267_008455.
- (S)-Malate <=> Pyruvate + CO2. (S)-Malate + NADP+ <=> Pyruvate + CO2 + NADPH + H+ (R00216, EC 1.1.1.40). Catalysed by malate dehydrogenase (oxaloacetate-decarboxylating)(NADP+): CA267_012055.
- 3-(Methylthio)propanoyl-CoA <=> 3-(Methylthio)acryloyl-CoA. 3-(Methylthio)propanoyl-CoA + Acceptor <=> 3-(Methylthio)acryloyl-CoA + Reduced acceptor (R11130, EC 1.3.99.41). Catalysed by 3-(methylsulfanyl)propanoyl-CoA dehydrogenase: CA267_005815.
- Glycolate <=> Glyoxylate. Glycolate + NAD+ <=> Glyoxylate + NADH + H+ (R00717, EC 1.1.1.29). Catalysed by glycerate dehydrogenase: CA267_008940.
- Fumarate + Acetoacetate <=> 4-Fumarylacetoacetate. Acetoacetate + Fumarate <=> 4-Fumarylacetoacetate + H2O (R01364, EC 3.7.1.2). Catalysed by fumarylacetoacetate (FAA) hydrolase: CA267_014650.
- Pyruvate <=> Phosphoenolpyruvate. ATP + Pyruvate <=> ADP + Phosphoenolpyruvate (R00200, EC 2.7.1.40). Catalysed by pyruvate kinase: pyk (CA267_017565).
- Pyruvate <=> Acetyl-CoA. Pyruvate + CoA + NAD+ <=> Acetyl-CoA + CO2 + NADH + H+ (R00209, EC 1.2.1.104). Catalysed by pyruvate dehydrogenase E1 component: aceE (CA267_004010); dihydrolipoyl dehydrogenase: lpdA (CA267_004000); pyruvate dehydrogenase E2 component (dihydrolipoyllysine-residue acetyltransferase): aceF (CA267_004005).
- Succinate semialdehyde <=> Succinate. Succinate semialdehyde + NAD+ + H2O <=> Succinate + NADH + H+ (R00713, EC 1.2.1.16). Catalysed by succinate-semialdehyde dehydrogenase / glutarate-semialdehyde dehydrogenase: CA267_008535.
- Succinate semialdehyde <=> Succinate. Succinate semialdehyde + NADP+ + H2O <=> Succinate + NADPH + H+ (R00714, EC 1.2.1.16, 1.2.1.79). Catalysed by succinate-semialdehyde dehydrogenase / glutarate-semialdehyde dehydrogenase: CA267_008535.
- L-Glutamate <=> L-Glutamine. 2 L-Glutamate + NADP+ <=> L-Glutamine + 2-Oxoglutarate + NADPH + H+ (R00114, EC 1.4.1.13). Catalysed by glutamate synthase (NADPH) large chain: gltB; glutamate synthase (NADPH) small chain: CA267_004560.
- L-Glutamate <=> 2-Oxoglutarate. L-Glutamate + NAD+ + H2O <=> 2-Oxoglutarate + Ammonia + NADH + H+ (R00243, EC 1.4.1.2). Catalysed by glutamate dehydrogenase: CA267_018575.
- 2-Oxoglutarate <=> Succinyl-CoA. 2-Oxoglutarate + CoA + NAD+ <=> Succinyl-CoA + CO2 + NADH + H+ (R08549, EC 1.2.1.105). Catalysed by 2-oxoglutarate dehydrogenase E1 component: sucA (CA267_018065); dihydrolipoyl dehydrogenase: lpdA; 2-oxoglutarate dehydrogenase E2 component (dihydrolipoamide succinyltransferase): odhB (CA267_018070).
- L-Glutamate <=> 4-Aminobutanoate. L-Glutamate <=> 4-Aminobutanoate + CO2 (R00261, EC 4.1.1.15). Catalysed by glutamate decarboxylase: panP (CA267_011915).
